photorespiration in an organism or community that the file does not name
Subsystem of Model Exported from COBRA Toolbox (emilpaulitz/PCM), a genome-scale metabolic model of an organism or community that the file does not name. It holds 15 reactions and 8 genes.

- O2, oxygen + Ribulose 1,5-bisphosphate + 3 rubisco carboxylation/oxygenation constraint + 1.14905 prot_G00076 + 3.58774 prot_O03042 -> 2 H+, proton + 3-Phosphoglycerate + 2-Phosphoglycolate in the chloroplast. RuBisCO (EC 4.1.1.39), encoded by ATBla_1_1G59590 and AtCg00490. Rhea 36631, 36632; KEGG R03140; MetaNetX MNXR191183.
- Nicotinamide adenine dinucleotide - reduced + Oxaloacetate + H+, proton + 0.00214358 prot_G00663 -> Malate + Nicotinamide adenine dinucleotide in the chloroplast. (S)-malate:NAD+ oxidoreductase (reversible) (EC 1.1.1.37), encoded by ATBla_1_3G43360. Rhea 21432, 21433; KEGG R00342; MetaNetX MNXR101439.
- Malate + Nicotinamide adenine dinucleotide + 0.0020638 prot_G00663 -> Nicotinamide adenine dinucleotide - reduced + Oxaloacetate + H+, proton in the chloroplast. (S)-malate:NAD+ oxidoreductase (EC 1.1.1.37), encoded by ATBla_1_3G43360. Rhea 21432, 21433; KEGG R00342; MetaNetX MNXR101439.
- Nicotinamide adenine dinucleotide - reduced + H+, proton + (R)-N6-lipoyl-L-lysyl-[protein] + 0.44804 prot_standard -> (R)-N6-dihydrolipoyl-L-lysyl-(protein) + Nicotinamide adenine dinucleotide in the chloroplast. dihydrolipoylprotein:NAD+ oxidoreductase (reversible) (EC 1.8.1.4), no gene assigned. KEGG R03815; MetaNetX MNXR144967.
- (R)-N6-dihydrolipoyl-L-lysyl-(protein) + Nicotinamide adenine dinucleotide + 0.44804 prot_standard -> Nicotinamide adenine dinucleotide - reduced + H+, proton + (R)-N6-lipoyl-L-lysyl-[protein] in the chloroplast. dihydrolipoylprotein:NAD+ oxidoreductase (EC 1.8.1.4), no gene assigned. KEGG R03815; MetaNetX MNXR144967.
- H2O, water + 2-Phosphoglycolate + 0.0315963 prot_G01290 -> Orthophosphate + Glycolate in the chloroplast. 2-phosphoglycolate phosphohydrolase (EC 3.1.3.18), encoded by ATBla_1_5G36580. Rhea 14369, 14370; KEGG R01334; MetaNetX MNXR102543.
- Glycolate [chloroplast] -> Glycolate [cytosol] + photorespiration exchange constraint [chloroplast]. glycolate transporter, no gene assigned.
- Glycolate [cytosol] + photorespiration exchange constraint [chloroplast] -> Glycolate [chloroplast]. glycolate transporter (reversible), no gene assigned.
- D-glycerate [cytosol] + photorespiration exchange constraint [chloroplast] + 0.44804 prot_standard [chloroplast] -> Glycerate [chloroplast]. glycerate transporter (reversible), no gene assigned.
- Adenosine 5-triphosphate + Glycerate + 0.334899 prot_G00176 -> Adenosine 5-diphosphate + H+, proton + 3-Phosphoglycerate in the chloroplast. GCEA kinase (EC 2.7.1.31), encoded by ATBla_1_1G72200. Rhea 23516, 23517; KEGG R01514; MetaNetX MNXR100328.
- Glycerate [chloroplast] + 0.44804 prot_standard [chloroplast] -> D-glycerate [cytosol] + photorespiration exchange constraint [chloroplast]. glycerate transporter, no gene assigned.
- O2, oxygen + Ribulose 1,5-bisphosphate + 3 rubisco carboxylation/oxygenation constraint + 1.15244 prot_G01498 + 3.58774 prot_O03042 -> 2 H+, proton + 3-Phosphoglycerate + 2-Phosphoglycolate in the chloroplast. RuBisCO (EC 4.1.1.39), encoded by ATBla_1_5G37930 and AtCg00490. Rhea 36631, 36632; KEGG R03140; MetaNetX MNXR191183.
- O2, oxygen + Ribulose 1,5-bisphosphate + 3 rubisco carboxylation/oxygenation constraint + 1.15352 prot_G01352 + 3.58774 prot_O03042 -> 2 H+, proton + 3-Phosphoglycerate + 2-Phosphoglycolate in the chloroplast. RuBisCO (EC 4.1.1.39), encoded by ATBla_1_5G37940 and AtCg00490. Rhea 36631, 36632; KEGG R03140; MetaNetX MNXR191183.
- H2O, water + Glycine + 5,10-Methylenetetrahydrofolate + 2.68972 prot_G01146 -> 5,6,7,8-Tetrahydrofolate + Serine in the chloroplast. 5,10-Methylenetetrahydrofolate:glycine hydroxymethyltransferase (EC 2.1.2.1), encoded by ATBla_1_4G39410. Rhea 15481, 15482; KEGG R00945; MetaNetX MNXR188117.
- 5,6,7,8-Tetrahydrofolate + Serine + 1.50264 prot_G01146 -> H2O, water + Glycine + 5,10-Methylenetetrahydrofolate in the chloroplast. 5,10-Methylenetetrahydrofolate:glycine hydroxymethyltransferase (reversible) (EC 2.1.2.1), encoded by ATBla_1_4G39410. Rhea 15481, 15482; KEGG R00945; MetaNetX MNXR188117.

Genes: ATBla_1_1G72200, ATBla_1_3G43360, ATBla_1_4G39410, ATBla_1_5G36580, ATBla_1_1G59590, AtCg00490, ATBla_1_5G37930, ATBla_1_5G37940